Lactobacillus fermentum strain S6 (Tjmoutinho/Lactobacillus), a genome-scale metabolic model of Limosilactobacillus fermentum: subsystems with one or two reactions
The model file names no subsystems; reactions are grouped by the subsystem or pathway that their identifiers have in BiGG, VMH, KEGG or MetaCyc, so a group may be only a fragment of its pathway.

- NADP + (S)-3-Hydroxybutyryl-CoA <=> NADPH + H+ + Acetoacetyl-CoA in the cytosol. (S)-3-Hydroxybutanoyl-CoA:NADP+ oxidoreductase (EC 1.1.1.157), encoded by 1613_._134_._peg_._1373 or 1613_._134_._peg_._1373.
- H+ + 4-Carboxymuconolactone => CO2 + 3-oxoadipate-enol-lactone in the cytosol. 4-Carboxymuconolactone carboxy-lyase (EC 4.1.1.44), encoded by 1613_._134_._peg_._802.
Subsystem: Benzoate degradation

- H2O + NAD + trans-2-Methyl-5-isopropylhexa-2,5-dienal <=> NADH + 2 H+ + trans-2-Methyl-5-isopropylhexa-2,5-dienoic acid in the cytosol. trans-2-Methyl-5-isopropylhexa-2,5-dienal dehydrogenase (EC 1.2.1.-), encoded by 1613_._134_._peg_._516.
- H2O + NAD + cis-2-Methyl-5-isopropylhexa-2,5-dienal <=> NADH + 2 H+ + cis-2-Methyl-5-isopropylhexa-2,5-dienoic acid in the cytosol. cis-2-Methyl-5-isopropylhexa-2,5-dienal dehydrogenase (EC 1.2.1.-), encoded by 1613_._134_._peg_._516.
Subsystem: Limonene and pinene degradation

- S-Ribosylhomocysteine => Homocysteine + 4-5-dihydroxy-2-3-pentanedione in the cytosol. S-ribosylhomocysteine lyase (EC 4.4.1.21), encoded by 1613_._134_._peg_._747.
Subsystem: S-adenosyl-L-methionine cycle I

- D-arabino-6-Phospho-hex-3-ulose <=> D-fructose-6-phosphate in the cytosol. D-arabino-hex-3-ulose-6-phosphate isomerase (EC 5.3.1.27), encoded by 1613_._134_._peg_._340.
- ATP + D-fructose-6-phosphate <=> ADP + H+ + D-fructose-1,6-bisphosphate in the cytosol. ATP:D-fructose-6-phosphate 1-phosphotransferase (EC 2.7.1.11), encoded by 1613_._134_._peg_._1414 or 1613_._134_._peg_._502.
Subsystem: Methane metabolism

- H2O + H+ + Guanosine <=> NH3 + Xanthosine in the cytosol. Guanosine aminohydrolase (EC 3.5.4.15), encoded by 1613_._134_._peg_._1916.
Subsystem: superpathway of purines degradation in plants

- Putrescine + Spermidine <=> 1,3-Propanediamine + Homospermidine in the cytosol. Spermidine:putrescine 4-aminobutyltransferase (propane-1,3-diamine-forming) (EC 2.5.1.44, 2.5.1.45), encoded by 1613_._134_._peg_._1870.
Subsystem: homospermidine biosynthesis

- H2O + PPi => 2 Phosphate + H+ in the cytosol. diphosphate phosphohydrolase (EC 3.6.1.1), encoded by 1613_._134_._peg_._562.
Subsystem: (aminomethyl)phosphonate degradation

- H2O + Phosphoenolpyruvate + D-Arabinose5-phosphate => Phosphate + 3-Deoxy-D-manno-octulosonate8-phosphate in the cytosol. phosphoenolpyruvate:D-arabinose-5-phosphate C-(1-carboxyvinyl)transferase (phosphate-hydrolysing, 2-carboxy-2-oxoethyl-forming) (EC 2.5.1.55, 4.1.2.16), encoded by 1613_._134_._peg_._1830 or 1613_._134_._peg_._1831.
- CTP + KDO => PPi + H+ + CMP-KDO in the cytosol. CTP:3-deoxy-D-manno-octulosonate cytidylyltransferase (EC 2.7.7.38), encoded by 1613_._134_._peg_._125.
Subsystem: Lipopolysaccharide biosynthesis

- 2 Putrescine <=> NH3 + Homospermidine in the cytosol. Putrescine:putrescine 4-aminobutyltransferase (ammonia-forming) (EC 2.5.1.44), encoded by 1613_._134_._peg_._1870.
Subsystem: Tropane, piperidine and pyridine alkaloid biosynthesis

- CTP + Ciliatine <=> PPi + H+ + CMPciliatine in the cytosol. CTP:ethanolamine-phosphate cytidylyltransferase (EC 2.7.7.14), encoded by 1613_._134_._peg_._460.
Subsystem: Phosphonate and phosphinate metabolism

- D-Mucic acid => H2O + 5-Dehydro-4-deoxy-D-glucarate in the cytosol. galactarate hydro-lyase (5-dehydro-4-deoxy-D-glucarate-forming) (EC 4.2.1.42), encoded by 1613_._134_._peg_._704.
- Phosphate + H+ + GDP-L-galactose <=> GDP + L-Galactose 1-phosphate in the cytosol. rxn07493 (EC 2.7.7.-, 2.7.7.69), encoded by 1613_._134_._peg_._541.
Subsystem: Ascorbate and aldarate metabolism

- NAD + 2-Deoxy-D-gluconate <=> NADH + H+ + 3-Dehydro-2-deoxy-D-gluconate in the cytosol. 2-deoxy-D-gluconate 3-dehydrogenase (EC 1.1.1.125), encoded by 1613_._134_._peg_._1267.
Subsystem: 2-deoxy-D-glucose 6-phosphate degradation

- H2O + Inositol 1-phosphate => Phosphate + L-Inositol in the cytosol. 1D-myo-Inositol 1-phosphate phosphohydrolase (EC 3.1.3.25), encoded by 1613_._134_._peg_._1062.
- H2O + Inositol 4-phosphate => Phosphate + L-Inositol in the cytosol. 1D-myo-Inositol 4-phosphate phosphohydrolase (EC 3.1.3.25), encoded by 1613_._134_._peg_._1062.
Subsystem: Inositol phosphate metabolism

- H2O + NAD + beta-Alanopine <=> NADH + Pyruvate + H+ + beta-Alanine in the cytosol. N-(D-1-carboxyethyl)-beta-alanine:NAD+ oxidoreductase (beta-alanine-forming) (EC 1.5.1.26), encoded by 1613_._134_._peg_._544.
Subsystem: pyruvate fermentation to opines

- H2O + 2 H+ + Citrulline <=> CO2 + NH3 + Ornithine in the cytosol. L-Citrulline N5-carbamoyldihydrolase (EC 3.5.1.20), encoded by 1613_._134_._peg_._610.
Subsystem: L-proline biosynthesis II (from arginine)

- S-Adenosyl-L-methionine + Cycloartenol <=> S-Adenosyl-homocysteine + H+ + 24-Methylenecycloartanol in the cytosol. rxn07312 (EC 2.1.1.41), encoded by 1613_._134_._peg_._543.
- S-Adenosyl-L-methionine + Zymosterol <=> S-Adenosyl-homocysteine + H+ + Fecosterol in the cytosol. S-Adenosyl-L-methionine:zymosterol C-methyltransferase (EC 2.1.1.41), encoded by 1613_._134_._peg_._543.
Subsystem: Steroid biosynthesis

- 2 Sucrose <=> D-Glucose + 1F-beta-D-Fructosylsucrose in the cytosol. sucrose:sucrose 1'-beta-D-fructosyltransferase (EC 2.4.1.99), encoded by 1613_._134_._peg_._1668 or 1613_._134_._peg_._695.
Subsystem: fructan biosynthesis

- Glycerol [cytosol] <=> Glycerol [extracellular]. glycerol transport in/out via diffusion reversible, encoded by 1613_._134_._peg_._966.
Subsystem: glycerol degradation I

- ATP + Dephospho-CoA <=> Adenine + 2'-(5''-triphosphoribosyl)-3'-dephospho-CoA in the cytosol. ATP:3'-dephospho-CoA 5-triphosphoribosyltransferase (EC 2.4.2.52, 2.7.8.25), encoded by 1613_._134_._peg_._1572.
Subsystem: citrate lyase activation

- Neu5Ac + Cerebroside <=> H2O + GM4 in the cytosol. Acylneuraminyl hydrolase (EC 3.2.1.18), encoded by 1613_._134_._peg_._347 or 1613_._134_._peg_._348 or 1613_._134_._peg_._935 or 1613_._134_._peg_._936.
Subsystem: Sphingolipid metabolism

- L-Arginine + Glyceraldehyde3-phosphate <=> Phosphate + H+ + L-N2-(2-Carboxyethyl)arginine in the cytosol. rxn03762 (EC 2.5.1.66), encoded by 1613_._134_._peg_._1585 or 1613_._134_._peg_._1783.
Subsystem: Clavulanic acid biosynthesis

- H2O + Benzamide => NH3 + Benzoate in the cytosol. Acylamide aminohydrolase (EC 3.5.1.4), encoded by 1613_._134_._peg_._1769.
Subsystem: Aminobenzoate degradation

- NADP + 3-Hydroxybutanoyl-CoA <=> NADPH + 2 H+ + Acetoacetyl-CoA in the cytosol. (S)-3-Hydroxybutanoyl-CoA:NADP+ oxidoreductase (EC 1.1.1.157, 1.1.1.36), encoded by 1613_._134_._peg_._1373.
Subsystem: acetyl-CoA fermentation to butanoate II

- H2O + Acetyl-CoA + Acetoacetyl-CoA => CoA + H+ + HMG-CoA in the cytosol. acetyl-CoA:acetoacetyl-CoA C-acetyltransferase (thioester-hydrolysing, carboxymethyl-forming) (EC 2.3.3.10, 4.1.3.5), encoded by 1613_._134_._peg_._137.
Subsystem: Synthesis and degradation of ketone bodies

- D-Glucose [extracellular] + H+ [extracellular] <=> D-Glucose [cytosol] + H+ [cytosol]. D-glucose transport in via proton symport, encoded by 1613_._134_._peg_._944.
Subsystem: 1,3-propanediol biosynthesis (engineered)

- CMP + 2 H+ + Plasmenylethanolamine <=> CDPethanolamine + 1-Alkenyl-2-acylglycerol in the cytosol. rxn07261 (EC 2.7.8.1), encoded by 1613_._134_._peg_._1091.
- CDPethanolamine + 1-Alkyl-2-acylglycerol <=> CMP + 2 H+ + 1-Alkyl-2-acylglycerophosphoethanolamine in the cytosol. CDPethanolamine:1-alkyl-2-acylglycerol ethanolaminephosphotransferase (EC 2.7.8.1), encoded by 1613_._134_._peg_._1091.
Subsystem: Ether lipid metabolism

- ATP + Lipoate <=> PPi + Lipoyl-AMP in the cytosol. ATP:lipoate adenylyltransferase (EC 2.7.7.63), encoded by 1613_._134_._peg_._169 or 1613_._134_._peg_._1890 or 1613_._134_._peg_._797.
Subsystem: Lipoic acid metabolism

- UDP-galactose + Undecaprenylphosphate <=> UMP + alpha-D-Galactosyl-diphosphoundecaprenol in the cytosol. UDP galactose:undecaprenyl-phosphate galactose phosphotransferase (EC 2.7.8.6), encoded by 1613_._134_._peg_._1359.
Subsystem: succinoglycan biosynthesis

- H2O + NAD + 1-Hydroxy-2-naphthaldehyde <=> NADH + 2 H+ + 1-Hydroxy-2-naphthoate in the cytosol. rxn03921 (EC 1.2.1.-), encoded by 1613_._134_._peg_._516.
- H2O + NAD + o-Formylbenzoic acid <=> NADH + 2 H+ + Phthalate in the cytosol. 2-formylbenzoate:NAD+ oxidoreductase (EC 1.2.1.78), encoded by 1613_._134_._peg_._516.
Subsystem: Polycyclic aromatic hydrocarbon degradation

- 2-Oxo-6-aminocaproate => H2O + H+ + delta1-Piperideine-2-carboxylate in the cytosol. 6-Amino-2-oxohexanoate cyclation, no gene assigned.
- H2O + NADP + Lysopine <=> NADPH + Pyruvate + L-Lysine + H+ in the cytosol. N2-(D-1-carboxylethyl)-L-lysine:NADP+ oxidoreductase (L-lysine-forming) (EC 1.5.1.16), encoded by 1613_._134_._peg_._698.
Subsystem: Lysine degradation

- NAD + trans-3-Chloro-2-propene-1-ol <=> NADH + H+ + 3-Chloroallyl aldehyde in the cytosol. trans-3-Chloro-2-propene-1-ol:NAD+ oxidoreductase (EC 1.1.1.1), encoded by 1613_._134_._peg_._1303 or 1613_._134_._peg_._1404 or 1613_._134_._peg_._1702 or 1613_._134_._peg_._256 or 1613_._134_._peg_._666.
- NAD + cis-3-Chloro-2-propene-1-ol <=> NADH + H+ + cis-3-Chloroallyl aldehyde in the cytosol. cis-3-Chloro-2-propene-1-ol:NAD+ oxidoreductase (EC 1.1.1.1), encoded by 1613_._134_._peg_._1303 or 1613_._134_._peg_._1404 or 1613_._134_._peg_._1702 or 1613_._134_._peg_._256 or 1613_._134_._peg_._666.
Subsystem: Chloroalkane and chloroalkene degradation

- S-Adenosyl-L-methionine + Apigenin <=> S-Adenosyl-homocysteine + H+ + Acacetin in the cytosol. S-Adenosyl-L-methionine:5,7,4'-trihydroxyflavone 4'-O-methyltransferase (EC 2.1.1.75), encoded by 1613_._134_._peg_._1938.
Subsystem: Flavone and flavonol biosynthesis

- Isopentenyldiphosphate + Farnesyldiphosphate => PPi + H+ + trans,trans,cis-Geranylgeranyl diphosphate in the cytosol. Farnesyl diphosphate:Isopentenyl diphosphate farnesyl cistransferase (EC 2.5.1.-), encoded by 1613_._134_._peg_._126.
Subsystem: rubber biosynthesis

- beta-Alanyl-CoA <=> NH3 + Acrylyl-CoA in the cytosol. beta-alanyl-CoA ammonia-lyase (acryloyl-CoA-forming) (EC 4.3.1.6), encoded by 1613_._134_._peg_._652.
- NADH + 2 H+ + beta-Alanine <=> H2O + NAD + 3-Aminopropanal in the cytosol. 3-aminopropanal:NAD+ oxidoreductase (EC 1.2.1.-, 1.2.1.19, 1.2.1.3), encoded by 1613_._134_._peg_._665.
Subsystem: beta-Alanine metabolism

- H2O + NADP + Nitrite <=> NADPH + H+ + Nitrate in the cytosol. nitrite:NADP+ oxidoreductase (EC 1.7.1.2, 1.7.1.3), encoded by 1613_._134_._peg_._1157.
Subsystem: Nitrogen metabolism

- DMAPP + Leachianone G <=> PPi + H+ + Sophoraflavanone G in the cytosol. dimethylallyl-diphosphate:leachianone-G 2''-dimethylallyltransferase (EC 2.5.1.71), encoded by 1613_._134_._peg_._431.
Subsystem: sophoraflavanone G biosynthesis

- NAD + 6-Phospho-D-gluconate <=> NADH + CO2 + D-Ribulose5-phosphate in the cytosol. rxn11040 (EC 1.1.1.343, 1.1.1.44), encoded by 1613_._134_._peg_._1270.
Subsystem: heterolactic fermentation

- ADP [cytosol] + Phosphate [cytosol] + 4 H+ [extracellular] <=> H2O [cytosol] + ATP [cytosol] + 3 H+ [cytosol]. F(1)-ATPase (EC 3.6.3.14, 7.1.2.2), encoded by 1613_._134_._peg_._1579 and 1613_._134_._peg_._1580 and 1613_._134_._peg_._1581 and 1613_._134_._peg_._1582 and 1613_._134_._peg_._1583.
Subsystem: ATP biosynthesis

- Phosphate + D-fructose-6-phosphate => H2O + Acetylphosphate + D-Erythrose4-phosphate in the cytosol. D-fructose-6-phosphate D-erythrose-4-phosphate-lyase (adding phosphate; acetyl-phosphate-forming) (EC 4.1.2.22), encoded by 1613_._134_._peg_._954.
- D-fructose-6-phosphate + Glyceraldehyde3-phosphate <=> D-Xylulose5-phosphate + D-Erythrose4-phosphate in the cytosol. D-Fructose 6-phosphate:D-glyceraldehyde-3-phosphate glycolaldehyde transferase (EC 2.2.1.1), encoded by 1613_._134_._peg_._181 or 1613_._134_._peg_._184.
Subsystem: Carbon fixation in photosynthetic organisms

- L-Alanine <=> D-Alanine in the cytosol. alanine racemase (EC 5.1.1.1), encoded by 1613_._134_._peg_._1479 or 1613_._134_._peg_._722.
- ATP + 2 D-Alanine => ADP + Phosphate + H+ + Ala-Ala in the cytosol. D-AlanineD-Alanine ligase (ADP-forming) (EC 6.3.2.4), no gene assigned.
Subsystem: D-Alanine metabolism

- D-Lactate + Ubiquinone-8 => Pyruvate + Ubiquinol-8 in the cytosol. D-lactate dehydrogenase (EC 1.1.-.-, 1.1.2.4, 1.1.5.-), encoded by 1613_._134_._peg_._1029 or 1613_._134_._peg_._1171 or 1613_._134_._peg_._1533 or 1613_._134_._peg_._761.
Subsystem: superpathway of methylglyoxal degradation

- NADH + H+ + Ubiquinone-8 => NAD + Ubiquinol-8 in the cytosol. dihydronicotinamide adenine dinucleotide-coenzyme Q reductase (EC 1.6.5.2, 1.6.5.3, 1.6.5.9), encoded by 1613_._134_._peg_._199.
Subsystem: aerobic respiration I (cytochrome c)

- H2O + 2'-Hydroxybiphenyl-2-sulfinate <=> Sulfite + 2-Biphenylol in the cytosol. 2'-hydroxybiphenyl-2-sulfinate sulfohydrolase (EC 3.13.1.3), encoded by 1613_._134_._peg_._1285 or 1613_._134_._peg_._1299.
Subsystem: dibenzothiophene desulfurization

- NAD + (Hydroxymethylphenyl)succinyl-CoA <=> NADH + H+ + Benzoylsuccinyl-CoA in the cytosol. (3S)-3-Hydroxyacyl-CoA:NAD+ oxidoreductase (EC 1.1.1.35), encoded by 1613_._134_._peg_._1373.
Subsystem: Toluene degradation

- Violaxanthin <=> Neoxanthin in the cytosol. violaxanthin-neoxanthin isomerase (epoxide-opening) (EC 5.3.99.9), encoded by 1613_._134_._peg_._1007 or 1613_._134_._peg_._1675 or 1613_._134_._peg_._1921.
- 9'-cis-Neoxanthin <=> 9-cis-Violaxanthin in the cytosol. violaxanthin-neoxanthin isomerase (epoxide-opening) (EC 5.3.99.9), encoded by 1613_._134_._peg_._1007 or 1613_._134_._peg_._1675 or 1613_._134_._peg_._1921.
Subsystem: Carotenoid biosynthesis

- (Z)-Phenylacetaldehyde oxime <=> H2O + Benzyl cyanide in the cytosol. (Z)-phenylacetaldehyde-oxime hydro-lyase (EC 4.99.1.7), encoded by 1613_._134_._peg_._1479.
Subsystem: Cyanoamino acid metabolism

- NADH + H+ + Chloral hydrate <=> H2O + NAD + Trichloroethanol in the cytosol. Trichloroethanol:NAD+ oxidoreductase (EC 1.1.1.1), encoded by 1613_._134_._peg_._1303 or 1613_._134_._peg_._1404 or 1613_._134_._peg_._1702 or 1613_._134_._peg_._256 or 1613_._134_._peg_._666.
Subsystem: Metabolism of xenobiotics by cytochrome P450

- ATP + Glycerol <=> ADP + H+ + Glycerol-3-phosphate in the cytosol. ATP:glycerol 3-phosphotransferase (EC 2.7.1.30), encoded by 1613_._134_._peg_._783.
- NAD + Glycerol <=> NADH + H+ + D-Glyceraldehyde in the cytosol. Glycerol:NAD+ oxidoreductase (EC 1.1.1.-, 1.1.1.1, 1.1.1.21), encoded by 1613_._134_._peg_._1303 or 1613_._134_._peg_._1404 or 1613_._134_._peg_._1702 or 1613_._134_._peg_._256 or 1613_._134_._peg_._666.
Subsystem: Glycerolipid metabolism

- CMP-N-acetylneuraminate + GM3 <=> CMP + H+ + GD3 in the cytosol. CMP-N-acetylneuraminate:alpha-N-acetylneuraminyl-2,3-beta-D-galactoside alpha-2,8-N-acetylneuraminyltransferase (EC 2.4.99.8), encoded by 1613_._134_._peg_._415.
Subsystem: Glycosphingolipid biosynthesis - ganglio series

- Homocysteine + S-Methyl-L-methionine <=> 2 L-Methionine + H+ in the cytosol. S-methylmethionine homocysteine transmethylase (EC 2.1.1.10), encoded by 1613_._134_._peg_._1887.
Subsystem: L-methionine salvage from L-homocysteine

- ATP + DMAPP <=> PPi + H+ + Isopentenyl-ATP in the cytosol. 2-Isopentenyl-diphosphate:ATP delta2-isopentenyltransferase (EC 2.5.1.-, 2.5.1.112), encoded by 1613_._134_._peg_._493.
- ADP + DMAPP <=> PPi + H+ + Isopentenyl-ADP in the cytosol. 2-Isopentenyl-diphosphate:ADP delta2-isopentenyltransferase (EC 2.5.1.-, 2.5.1.112), encoded by 1613_._134_._peg_._493.
Subsystem: Zeatin biosynthesis

- NADPH + H+ + N2-Acetyl-L-aminoadipyl-delta-phosphate => NADP + Phosphate + N2-Acetyl-L-aminoadipate semialdehyde in the cytosol. rxn04658 (EC 1.2.1.-), encoded by 1613_._134_._peg_._516.
Subsystem: L-lysine biosynthesis V

- Farnesyldiphosphate <=> PPi + H+ + alpha-Farnesene in the cytosol. (2E,6E)-farnesyl-diphosphate lyase [(3E,6E)-alpha-farnesene-forming] (EC 4.2.3.46), encoded by 1613_._134_._peg_._766.
Subsystem: Sesquiterpenoid and triterpenoid biosynthesis

- NAD + CoA + 2-Oxoglutarate <=> NADH + CO2 + Succinyl-CoA in the cytosol. 2-Oxoglutarate dehydrogenase complex (EC 1.2.1.M9, 1.2.4.2, 1.8.1.4), encoded by 1613_._134_._peg_._969.
Subsystem: superpathway of cytosolic glycolysis (plants), pyruvate dehydrogenase and TCA cycle

- PRPP + 5-FU <=> PPi + 5-Fluorouridine monophosphate in the cytosol. 5-fluorouridine monophosphate:diphosphate phospho-alpha-D-ribosyl-transferase (EC 2.4.2.10), encoded by 1613_._134_._peg_._271.
- H2O + H+ + 5'-Deoxy-5-fluorocytidine <=> NH3 + Doxifluridine in the cytosol. 5'-deoxy-5-fluorocytidine aminohydrolase (EC 3.5.4.5), encoded by 1613_._134_._peg_._418.
Subsystem: Drug metabolism - other enzymes

- H2O + Acrylamide => NH3 + Acrylate in the cytosol. AMID5 (EC 3.5.1.4), encoded by 1613_._134_._peg_._1769.
Subsystem: Styrene degradation

- CO2 + 2-Oxobutyrate <=> H+ + Methyloxaloacetate in the cytosol. methyloxaloacetate carboxy-lyase (2-oxobutanoate-forming) (EC 4.1.1.3), encoded by 1613_._134_._peg_._986.
Subsystem: C5-Branched dibasic acid metabolism

- NAD + 3,4-Dihydroxyphenylethyleneglycol <=> NADH + H+ + 3,4-Dihydroxymandelaldehyde in the cytosol. 3,4-Dihydroxyphenylethyleneglycol:NAD+ oxidoreductase (EC 1.1.1.1), encoded by 1613_._134_._peg_._1303 or 1613_._134_._peg_._1404 or 1613_._134_._peg_._1702 or 1613_._134_._peg_._256 or 1613_._134_._peg_._666.
Subsystem: Tyrosine metabolism

- ATP + Sedoheptulose7-phosphate <=> ADP + H+ + Sedoheptulose 1,7-bisphosphate in the cytosol. ATP:Sedoheptulose 7-phosphate 1-phosphotransferase (EC 2.7.1.11), encoded by 1613_._134_._peg_._1414 or 1613_._134_._peg_._502.
Subsystem: sedoheptulose bisphosphate bypass

- dTDP-4-amino-4,6-dideoxy-D-glucose <=> NH3 + dTDP-3-oxo-4,6-dideoxy-D-glucose in the cytosol. dTDP-4-amino-4,6-dideoxy-D-glucose ammonia-lyase(dTDP-3-oxo-4,6-dideoxy-D-glucose-forming) (EC 4.3.1.-), encoded by 1613_._134_._peg_._593.
Subsystem: Polyketide sugar unit biosynthesis

- NADP + D-glucose-6-phosphate <=> NADPH + H+ + 6-phospho-D-glucono-1-5-lactone in the cytosol. D-glucose-6-phosphate:NADP+ 1-oxidoreductase (EC 1.1.1.363, 1.1.1.49), encoded by 1613_._134_._peg_._1271.
Subsystem: pentose phosphate pathway (oxidative branch) I

- D-Arabinonate <=> H2O + 2-Dehydro-3-deoxy-D-xylonate in the cytosol. D-Arabinonate hydro-lyase (EC 4.2.1.5), encoded by 1613_._134_._peg_._973.
Subsystem: superpathway of pentose and pentitol degradation

- UDP-N-acetyl-D-mannosamine + Undecaprenyl diphospho N-acetyl-glucosamine => UDP + N-Acetyl-beta-D-mannosaminyl-1,4-N-acetyl-D- glucosaminyldiphosphoundecaprenol in the cytosol. UDP-N-acetyl-D-mannosamine:N-acetyl-beta-D-glucosaminyldiphosphoundecaprenol beta-1,4-N-acetylmannosaminyltransferase (EC 2.4.1.187), no gene assigned.
Subsystem: poly(ribitol phosphate) wall teichoic acid biosynthesis I (B. subtilis)

- NAD + CoA + 3MOP => NADH + CO2 + 2-Methylbutyryl-CoA in the cytosol. (S)-3-methyl-2-oxopentanoate:NAD+ 2-oxidoreductase (CoA-methylbutanoylating) (EC 1.2.1.-, 1.2.1.25), no gene assigned.
Subsystem: L-isoleucine degradation I

- NAD + CoA + 4MOP => NADH + CO2 + Isovaleryl-CoA in the cytosol. 4-methyl-2-oxopentanoate:NAD+ oxidoreductase (CoA-mehtylpropanoylating) (EC 1.2.1.25), no gene assigned.
Subsystem: L-leucine degradation I

- 3 NADPH + 3 H+ + Sulfite => 3 H2O + 3 NADP + H2S in the cytosol. hydrogen-sulfide:NADP+ oxidoreductase (EC 1.8.1.2, 1.8.2.2), no gene assigned.
Subsystem: Sulfur metabolism

- UDP-N-acetylglucosamine + Undecaprenylphosphate => UMP + Undecaprenyl diphospho N-acetyl-glucosamine in the cytosol. UDP-N-acetyl-D-glucosamine:undecaprenyl-phosphate N-acetyl-D-glucosamine phosphotransferase (EC 2.7.8.33), no gene assigned.
Subsystem: enterobacterial common antigen biosynthesis